One subsystem of Path2Models BMID000000140516, a genome-scale metabolic model of Cellvibrio gilvus (strain ATCC 13127 / NRRL B-14078): 23 reactions and 26 genes.
The model assigns no subsystems; reactions are grouped by the KEGG pathway of their KEGG reaction, so a group may be only a fragment of its pathway. Arrows are two-way because the pipeline did not curate directions.

1. L-serine hydro-lyase (adding homocysteine; L-cystathionine-forming), EC 4.2.1.22
   H2O + L-cystathionine dizwitterion ⇌ homocysteine zwitterion + L-serine  (intracellular)
   Genes: Celgi_1363
   KEGG R01290

2. Trimethylaminoacetate:L-homosysteine S-methyltransferase, EC 2.1.1.5
   homocysteine zwitterion + betaine ⇌ N,N-dimethylglycine zwitterion + L-methionine zwitterion  (intracellular)
   Genes: Celgi_0094
   KEGG R02821

3. 5,10-Methylenetetrahydrofolate:glycine hydroxymethyltransferase, EC 2.1.2.1
   (6R)-5,10-methylenetetrahydrofolate + H2O + glycine ⇌ L-serine + (6S)-5,6,7,8-tetrahydrofolate  (intracellular)
   Genes: Celgi_0949 or Celgi_0089
   KEGG R00945

4. L-serine ammonia-lyase, EC 4.2.1.13, 4.3.1.15, 4.3.1.17, 4.3.1.19
   NH4(+) + pyruvate ⇌ L-serine  (intracellular)
   Genes: Celgi_0664
   KEGG R00220

5. L-serine hydro-lyase [adding 1-C-(indol-3-yl)glycerol 3-phosphate; L-tryptophan and glyceraldehyde-3-phosphate-forming], EC 4.2.1.20
   H2O + D-glyceraldehyde 3-phosphate + L-tryptophan zwitterion ⇌ L-serine + (1S,2R)-1-C-(indol-3-yl)glycerol 3-phosphate(2-)  (intracellular)
   Genes: Celgi_1819 or Celgi_1820 or Celgi_1958
   KEGG R02722

6. L-serine hydro-lyase (adding hydrogen sulfide, L-cysteine-forming), EC 4.2.1.22, 4.4.1.1
   H2O + L-cysteine zwitterion ⇌ H(+) + L-serine + hydrogen sulfide  (intracellular)
   Genes: Celgi_1363
   KEGG R00891

7. L-Serine:glyoxylate aminotransferase, EC 2.6.1.45
   L-serine + glyoxylate ⇌ glycine + 3-hydroxypyruvate  (intracellular)
   Genes: Celgi_0949
   KEGG R00588

8. L-Allothreonine acetaldehyde-lyase, EC 4.1.2.48, 4.1.2.49, 4.1.2.5
   glycine + acetaldehyde ⇌ L-allothreonine zwitterion  (intracellular)
   Genes: Celgi_1695
   KEGG R06171

9. L-threonine acetaldehyde-lyase (glycine-forming), EC 4.1.2.48, 4.1.2.5
   glycine + acetaldehyde ⇌ L-threonine zwitterion  (intracellular)
   Genes: Celgi_1695
   KEGG R00751

10. L-threonine ammonia-lyase (2-oxobutanoate-forming), EC 4.3.1.19
   NH4(+) + 2-oxobutanoate ⇌ L-threonine zwitterion  (intracellular)
   Genes: Celgi_0664
   KEGG R00996

11. O-phospho-L-homoserine phosphate-lyase (adding water;L-threonine-forming), EC 4.2.3.1, 4.2.99.2
   O-phosphonato-L-homoserine(2-) + H2O ⇌ L-threonine zwitterion + phosphate  (intracellular)
   Genes: Celgi_2479
   KEGG R01466

12. glycine:lipoylprotein oxidoreductase (decarboxylating and acceptor-aminomethylating), EC 1.4.4.2
   CO(2) + S(8)-aminomethyldihydrolipoylprotein ⇌ glycine + lipoylprotein  (intracellular)
   Genes: Celgi_0088
   KEGG R03425

13. dihydrolipoylprotein:NAD+ oxidoreductase, EC 1.8.1.4
   H(+) + NADH(2-) + lipoylprotein ⇌ dihydrolipoylprotein + NAD(+)  (intracellular)
   Genes: Celgi_1398 or Celgi_2365 or Celgi_2508
   KEGG R03815

14. S-aminomethyldihydrolipoylprotein:(6S)-tetrahydrofolate aminomethyltransferase (ammonia-forming), EC 2.1.2.10
   NH4(+) + dihydrolipoylprotein + (6R)-5,10-methylenetetrahydrofolate ⇌ (6S)-5,6,7,8-tetrahydrofolate + S(8)-aminomethyldihydrolipoylprotein  (intracellular)
   Genes: Celgi_0089 or Celgi_0949
   KEGG R04125

15. 3-Phospho-D-glycerate:NAD+ 2-oxidoreductase, EC 1.1.1.95
   H(+) + NADH(2-) + 3-phospho-hydroxypyruvate ⇌ 3-phospho-D-glycerate + NAD(+)  (intracellular)
   Genes: Celgi_2017
   KEGG R01513

16. 2-Phospho-D-glycerate 2,3-phosphomutase, EC 5.4.2.1, 5.4.2.4
   3-phospho-D-glycerate ⇌ 2-phospho-D-glycerate  (intracellular)
   Genes: Celgi_0279 or Celgi_0384 or Celgi_1186 or Celgi_1369 or Celgi_3088
   KEGG R01518

17. ATP:(R)-glycerate 3-phosphotransferase, EC 2.7.1.31
   H(+) + 3-phospho-D-glycerate + ADP ⇌ D-glycerate + ATP  (intracellular)
   Genes: Celgi_1414
   KEGG R01514

18. L-Homoserine:NAD+ oxidoreductase, EC 1.1.1.3
   H(+) + NADH(2-) + L-aspartate 4-semialdehyde ⇌ L-homoserine zwitterion + NAD(+)  (intracellular)
   Genes: Celgi_2480
   KEGG R01773

19. ATP:L-homoserine O-phosphotransferase, EC 2.7.1.39
   H(+) + O-phosphonato-L-homoserine(2-) + ADP ⇌ ATP + L-homoserine zwitterion  (intracellular)
   Genes: Celgi_2478
   KEGG R01771

20. L-homoserine:NADP+ oxidoreductase, EC 1.1.1.3
   H(+) + L-aspartate 4-semialdehyde + NADPH ⇌ L-homoserine zwitterion + NADP(+)  (intracellular)
   Genes: Celgi_2480
   KEGG R01775

21. L-Aspartate-4-semialdehyde:NADP+ oxidoreductase (phosphorylating), EC 1.2.1.11
   H(+) + 4-phosphonato-L-aspartic acid(2-) + NADPH ⇌ L-aspartate 4-semialdehyde + NADP(+) + phosphate  (intracellular)
   Genes: Celgi_2847
   KEGG R02291

22. ATP:L-aspartate 4-phosphotransferase, EC 2.7.2.4
   ATP + L-aspartate(1-) ⇌ 4-phosphonato-L-aspartic acid(2-) + ADP  (intracellular)
   Genes: Celgi_2848
   KEGG R00480

23. 3-Phosphoserine:2-oxoglutarate aminotransferase, EC 2.6.1.52
   2-oxoglutarate + O-phospho-L-serine ⇌ 3-phospho-hydroxypyruvate + L-glutamate  (intracellular)
   Genes: Celgi_0500
   KEGG R04173

Genes: Celgi_0279, Celgi_0384, Celgi_1186, Celgi_1369, Celgi_3088, Celgi_1414, Celgi_2017, Celgi_1363, Celgi_1695, Celgi_2848, Celgi_0500, Celgi_0949, Celgi_0089, Celgi_0664, Celgi_2479, Celgi_2847, Celgi_2478, Celgi_0088, Celgi_2480, Celgi_1398, Celgi_2365, Celgi_2508, Celgi_1819, Celgi_1820, Celgi_1958, Celgi_0094

Subsystem: Glycine, serine and threonine metabolism